Steroid metabolism in Homo sapiens
Subsystem of ecModel_batch (SysBioChalmers/EnzymeConstrained_humanModels), a genome-scale metabolic model of Homo sapiens. It holds 62 reactions and 29 genes.

1. ESTR2r, EC 6.2.1.2
   16alpha-hydroxyestrone + H+ + NADH -> estriol + NAD+  (endoplasmic reticulum)

2. (No1)
   estriol [endoplasmic reticulum] + UDP-glucuronate [endoplasmic reticulum] + 1.9399e-07 prot_Q9BY64 [extracellular] -> 16-glucuronide-estriol [endoplasmic reticulum] + UDP [endoplasmic reticulum]
   Genes: UGT2B28

3. (No1)
   3alpha,7alpha,12alpha-trihydroxy-5beta-cholest-24-enoyl-CoA [mitochondria] + H2O [mitochondria] + 3.858e-09 prot_Q08426 [extracellular] + 3.858e-09 prot_P09110 [extracellular] + 3.858e-09 prot_P51659 [extracellular] -> (24R,25R)3alpha,7alpha,12alpha,24-tetrahydroxy-5beta-cholestanoyl-CoA [mitochondria]
   Genes: ACAA1 and EHHADH and HSD17B4

4. (No1)
   (24R,25R)3alpha,7alpha,12alpha,24-tetrahydroxy-5beta-cholestanoyl-CoA [mitochondria] + NAD+ [mitochondria] + 1.5288e-07 prot_P40939 [extracellular] + 1.5288e-07 prot_Q16836 [extracellular] + 1.5288e-07 prot_Q99714 [extracellular] -> 3alpha,7alpha,12alpha-trihydroxy-5beta-24-oxocholestanoyl-CoA [mitochondria] + H+ [mitochondria] + NADH [mitochondria]
   Genes: HSD17B10 and HADHA and HADH

5. (reversible) (No1)
   3alpha,7alpha,12alpha-trihydroxy-5beta-24-oxocholestanoyl-CoA [mitochondria] + H+ [mitochondria] + NADH [mitochondria] + 5.4466e-07 prot_P40939 [extracellular] + 5.4466e-07 prot_Q16836 [extracellular] + 5.4466e-07 prot_Q99714 [extracellular] -> (24R,25R)3alpha,7alpha,12alpha,24-tetrahydroxy-5beta-cholestanoyl-CoA [mitochondria] + NAD+ [mitochondria]
   Genes: HSD17B10 and HADHA and HADH

6. (No1)
   cholesterol-sulfate [cytosol] + H2O [cytosol] + 4.2867e-05 prot_P08842 [extracellular] -> cholesterol [cytosol] + H+ [cytosol] + sulfate [cytosol]
   Genes: STS

7. HMR_1924
   cholesterol + STAR -> cholesterol-STAR  (cytosol)
   Genes: STARD7 or STARD8 or STARD13 or STARD4 or STARD5 or STARD10

8. (arm)
   cholesterol + H+ + NADPH + O2 -> pmet_HMR_1927  (mitochondria)
   Genes: COQ6 or CYP4V2

9. (No1)
   1.177e-05 prot_Q9Y2Z9 [extracellular] + pmet_HMR_1927 [mitochondria] -> 22beta-hydroxycholesterol [mitochondria] + H2O [mitochondria] + NADP+ [mitochondria]
   Genes: COQ6

10. (No2)
   pmet_HMR_1927 [mitochondria] + 1.177e-05 prot_Q6ZWL3 [extracellular] -> 22beta-hydroxycholesterol [mitochondria] + H2O [mitochondria] + NADP+ [mitochondria]
   Genes: CYP4V2

11. (No1)
   H+ [cytosol] + NADPH [cytosol] + O2 [cytosol] + pregnenolone [cytosol] + 6.9444e-05 prot_P08686 [extracellular] -> 21-hydroxypregnenolone [cytosol] + H2O [cytosol] + NADP+ [cytosol]
   Genes: CYP21A2

12. (No1)
   21-hydroxypregnenolone [cytosol] + NAD+ [cytosol] + 0.0023148 prot_P14060 [extracellular] -> 11-deoxycorticosterone [cytosol] + H+ [cytosol] + NADH [cytosol]
   Genes: HSD3B1

13. (No1)
   17alpha-hydroxypregnenolone [cytosol] + H+ [cytosol] + NADPH [cytosol] + O2 [cytosol] + 6.9444e-05 prot_P08686 [extracellular] -> 17alpha,21-dihydroxypregnenolone [cytosol] + H2O [cytosol] + NADP+ [cytosol]
   Genes: CYP21A2

14. (No1)
   17alpha,21-dihydroxypregnenolone [cytosol] + NAD+ [cytosol] + 0.0023148 prot_P14060 [extracellular] -> 11-deoxycortisol [cytosol] + H+ [cytosol] + NADH [cytosol]
   Genes: HSD3B1

15. (No1)
   NAD+ [cytosol] + pregnenolone [cytosol] + 0.0023148 prot_P14060 [extracellular] -> H+ [cytosol] + NADH [cytosol] + progesterone [cytosol]
   Genes: HSD3B1

16. (reversible) (arm)
   H+ + NADPH + progesterone -> pmet_HMR_2002_REV  (cytosol)
   Genes: SRD5A3 or SRD5A1

17. (reversible) (No1)
   5.6632e-07 prot_Q9H8P0 [extracellular] + pmet_HMR_2002_REV [cytosol] -> 5alpha-pregnane-3,20-dione [cytosol] + NADP+ [cytosol]
   Genes: SRD5A3

18. (arm)
   5alpha-pregnane-3,20-dione + NADP+ -> pmet_HMR_2002  (cytosol)
   Genes: SRD5A3 or SRD5A1

19. (No1)
   pmet_HMR_2002 [cytosol] + 5.6632e-07 prot_Q9H8P0 [extracellular] -> H+ [cytosol] + NADPH [cytosol] + progesterone [cytosol]
   Genes: SRD5A3

20. (No2)
   pmet_HMR_2002 [cytosol] + 5.6632e-07 prot_P18405 [extracellular] -> H+ [cytosol] + NADPH [cytosol] + progesterone [cytosol]
   Genes: SRD5A1

21. (reversible) (No1)
   5alpha-pregnane-3,20-dione [cytosol] + H+ [cytosol] + NADPH [cytosol] + 0.0036075 prot_P42330 [extracellular] -> 3alpha-hydroxy-5alpha-pregnan-20-one [cytosol] + NADP+ [cytosol]
   Genes: AKR1C3

22. (No1)
   3alpha-hydroxy-5alpha-pregnan-20-one [cytosol] + NADP+ [cytosol] + 1.1067e-06 prot_P42330 [extracellular] -> 5alpha-pregnane-3,20-dione [cytosol] + H+ [cytosol] + NADPH [cytosol]
   Genes: AKR1C3

23. (reversible) (No2)
   5.6632e-07 prot_P18405 [extracellular] + pmet_HMR_2002_REV [cytosol] -> 5alpha-pregnane-3,20-dione [cytosol] + NADP+ [cytosol]
   Genes: SRD5A1

24. (No1)
   cholesterol [mitochondria] + H+ [mitochondria] + NADPH [mitochondria] + 2 O2 [mitochondria] + 0.00066613 prot_P05108 [extracellular] -> 2 H2O [mitochondria] + isocaproic-aldehyde [mitochondria] + NADP+ [mitochondria] + pregnenolone [mitochondria]
   Genes: CYP11A1

25. (No1)
   17alpha-hydroxypregnenolone [endoplasmic reticulum] + NAD+ [endoplasmic reticulum] + 0.0023148 prot_P14060 [extracellular] -> 17alpha-hydroxyprogesterone [endoplasmic reticulum] + H+ [endoplasmic reticulum] + NADH [endoplasmic reticulum]
   Genes: HSD3B1

26. (No1)
   estrone 3-sulfate [endoplasmic reticulum] + H2O [endoplasmic reticulum] + 4.2867e-05 prot_P08842 [extracellular] -> estrone [endoplasmic reticulum] + H+ [endoplasmic reticulum] + sulfate [endoplasmic reticulum]
   Genes: STS

27. (arm)
   estrone + H+ + NADH -> pmet_HMR_7968  (endoplasmic reticulum)
   Genes: HSD17B7 or HSD17B12 or HSD17B11 or HSD17B8

28. (No1)
   pmet_HMR_7968 [endoplasmic reticulum] + 4.7893e-05 prot_P56937 [extracellular] -> estradiol-17beta [endoplasmic reticulum] + NAD+ [endoplasmic reticulum]
   Genes: HSD17B7

29. (No2)
   5.4466e-07 prot_Q53GQ0 [extracellular] + pmet_HMR_7968 [endoplasmic reticulum] -> estradiol-17beta [endoplasmic reticulum] + NAD+ [endoplasmic reticulum]
   Genes: HSD17B12

30. (No3)
   4.7893e-05 prot_Q8NBQ5 [extracellular] + pmet_HMR_7968 [endoplasmic reticulum] -> estradiol-17beta [endoplasmic reticulum] + NAD+ [endoplasmic reticulum]
   Genes: HSD17B11

31. (No4)
   5.4466e-07 prot_Q92506 [extracellular] + pmet_HMR_7968 [endoplasmic reticulum] -> estradiol-17beta [endoplasmic reticulum] + NAD+ [endoplasmic reticulum]
   Genes: HSD17B8

32. (arm)
   estrone [endoplasmic reticulum] + H+ [cytosol] + NADPH [endoplasmic reticulum] -> pmet_HMR_2041 [endoplasmic reticulum]
   Genes: HSD17B7 or HSD17B12 or HSD17B11 or HSD17B8

33. (No1)
   4.7893e-05 prot_P56937 [extracellular] + pmet_HMR_2041 [endoplasmic reticulum] -> estradiol-17beta [endoplasmic reticulum] + NADP+ [endoplasmic reticulum]
   Genes: HSD17B7

34. (No2)
   1.5518e-06 prot_Q53GQ0 [extracellular] + pmet_HMR_2041 [endoplasmic reticulum] -> estradiol-17beta [endoplasmic reticulum] + NADP+ [endoplasmic reticulum]
   Genes: HSD17B12

35. (No3)
   4.7893e-05 prot_Q8NBQ5 [extracellular] + pmet_HMR_2041 [endoplasmic reticulum] -> estradiol-17beta [endoplasmic reticulum] + NADP+ [endoplasmic reticulum]
   Genes: HSD17B11

36. (No4)
   1.5518e-06 prot_Q92506 [extracellular] + pmet_HMR_2041 [endoplasmic reticulum] -> estradiol-17beta [endoplasmic reticulum] + NADP+ [endoplasmic reticulum]
   Genes: HSD17B8

37. Testicular 17-Beta-Hydroxysteroid Dehydrogenase (No1)
   estrone [endoplasmic reticulum] + H+ [endoplasmic reticulum] + NADPH [endoplasmic reticulum] + 4.7893e-05 prot_P56937 [extracellular] -> estradiol-17beta [endoplasmic reticulum] + NADP+ [endoplasmic reticulum]
   Genes: HSD17B7

38. (No1)
   H2O [endoplasmic reticulum] + pregnenolone sulfate [endoplasmic reticulum] + 4.2867e-05 prot_P08842 [extracellular] -> H+ [endoplasmic reticulum] + pregnenolone [endoplasmic reticulum] + sulfate [endoplasmic reticulum]
   Genes: STS

39. (No1)
   NAD+ [endoplasmic reticulum] + pregnenolone [endoplasmic reticulum] + 0.0023148 prot_P14060 [extracellular] -> H+ [endoplasmic reticulum] + NADH [endoplasmic reticulum] + progesterone [endoplasmic reticulum]
   Genes: HSD3B1

40. (No1)
   cholesterol-sulfate [endoplasmic reticulum] + H2O [endoplasmic reticulum] + 4.2867e-05 prot_P08842 [extracellular] -> cholesterol [endoplasmic reticulum] + H+ [endoplasmic reticulum] + sulfate [endoplasmic reticulum]
   Genes: STS

41. (No1)
   dehydroepiandrosterone sulfate [endoplasmic reticulum] + H2O [endoplasmic reticulum] + 4.2867e-05 prot_P08842 [extracellular] -> dehydroepiandrosterone [endoplasmic reticulum] + H+ [endoplasmic reticulum] + sulfate [endoplasmic reticulum]
   Genes: STS

42. (No1)
   dehydroepiandrosterone [endoplasmic reticulum] + NAD+ [endoplasmic reticulum] + 5.6805e-08 prot_P14060 [extracellular] -> 4-androstene-3,17-dione [endoplasmic reticulum] + H+ [endoplasmic reticulum] + NADH [endoplasmic reticulum]
   Genes: HSD3B1

43. (arm)
   4-androstene-3,17-dione + NADPH + 2 O2 -> pmet_HMR_7940  (endoplasmic reticulum)
   Genes: CYP1B1 or CYP2U1 or CYP2S1

44. (No1)
   2.1786e-05 prot_Q16678 [extracellular] + pmet_HMR_7940 [endoplasmic reticulum] -> estrone [endoplasmic reticulum] + formate [endoplasmic reticulum] + 2 H2O [endoplasmic reticulum] + NADP+ [endoplasmic reticulum]
   Genes: CYP1B1

45. (No2)
   2.1786e-05 prot_Q7Z449 [extracellular] + pmet_HMR_7940 [endoplasmic reticulum] -> estrone [endoplasmic reticulum] + formate [endoplasmic reticulum] + 2 H2O [endoplasmic reticulum] + NADP+ [endoplasmic reticulum]
   Genes: CYP2U1

46. (No3)
   2.1786e-05 prot_Q96SQ9 [extracellular] + pmet_HMR_7940 [endoplasmic reticulum] -> estrone [endoplasmic reticulum] + formate [endoplasmic reticulum] + 2 H2O [endoplasmic reticulum] + NADP+ [endoplasmic reticulum]
   Genes: CYP2S1

47. (No1)
   4-androstene-3,17-dione [endoplasmic reticulum] + H+ [endoplasmic reticulum] + NADH [endoplasmic reticulum] + 0.0004067 prot_Q92506 [extracellular] -> NAD+ [endoplasmic reticulum] + testosterone [endoplasmic reticulum]
   Genes: HSD17B8

48. (arm)
   NADPH + 2 O2 + testosterone -> pmet_HMR_7941  (endoplasmic reticulum)
   Genes: CYP1B1 or CYP2U1 or CYP2S1

49. (No1)
   2.1786e-05 prot_Q16678 [extracellular] + pmet_HMR_7941 [endoplasmic reticulum] -> estradiol-17beta [endoplasmic reticulum] + formate [endoplasmic reticulum] + 2 H2O [endoplasmic reticulum] + NADP+ [endoplasmic reticulum]
   Genes: CYP1B1

50. (No2)
   2.1786e-05 prot_Q7Z449 [extracellular] + pmet_HMR_7941 [endoplasmic reticulum] -> estradiol-17beta [endoplasmic reticulum] + formate [endoplasmic reticulum] + 2 H2O [endoplasmic reticulum] + NADP+ [endoplasmic reticulum]
   Genes: CYP2U1

51. (No3)
   2.1786e-05 prot_Q96SQ9 [extracellular] + pmet_HMR_7941 [endoplasmic reticulum] -> estradiol-17beta [endoplasmic reticulum] + formate [endoplasmic reticulum] + 2 H2O [endoplasmic reticulum] + NADP+ [endoplasmic reticulum]
   Genes: CYP2S1

52. (arm)
   H+ + NADPH + O2 + testosterone -> pmet_HMR_7957  (endoplasmic reticulum)
   Genes: CYP1B1 or CYP2U1 or CYP2S1

53. (No1)
   2.1786e-05 prot_Q16678 [extracellular] + pmet_HMR_7957 [endoplasmic reticulum] -> 19-hydroxytestosterone [endoplasmic reticulum] + H2O [endoplasmic reticulum] + NADP+ [endoplasmic reticulum]
   Genes: CYP1B1

54. (No2)
   2.1786e-05 prot_Q7Z449 [extracellular] + pmet_HMR_7957 [endoplasmic reticulum] -> 19-hydroxytestosterone [endoplasmic reticulum] + H2O [endoplasmic reticulum] + NADP+ [endoplasmic reticulum]
   Genes: CYP2U1

55. (No3)
   2.1786e-05 prot_Q96SQ9 [extracellular] + pmet_HMR_7957 [endoplasmic reticulum] -> 19-hydroxytestosterone [endoplasmic reticulum] + H2O [endoplasmic reticulum] + NADP+ [endoplasmic reticulum]
   Genes: CYP2S1

56. (No1)
   testosterone [endoplasmic reticulum] + UDP-glucuronate [endoplasmic reticulum] + 1.9399e-07 prot_Q9BY64 [extracellular] -> testosterone glucuronide [endoplasmic reticulum] + UDP [endoplasmic reticulum]
   Genes: UGT2B28

57. (No1)
   androsterone [endoplasmic reticulum] + UDP-glucuronate [endoplasmic reticulum] + 1.9399e-07 prot_Q9BY64 [extracellular] -> androsterone-glucuronide [endoplasmic reticulum] + UDP [endoplasmic reticulum]
   Genes: UGT2B28

58. (No1)
   androsterone [endoplasmic reticulum] + H+ [endoplasmic reticulum] + NADPH [endoplasmic reticulum] + 1.5 O2 [endoplasmic reticulum] + 0.0001634 prot_P56937 [extracellular] -> 16alpha-hydroxydehydroepiandrosterone [endoplasmic reticulum] + 2 H2O [endoplasmic reticulum] + NADP+ [endoplasmic reticulum]
   Genes: HSD17B7

59. (No1)
   16alpha-hydroxydehydroepiandrosterone [endoplasmic reticulum] + H+ [endoplasmic reticulum] + NADH [endoplasmic reticulum] + 0.00016835 prot_P14060 [extracellular] -> 5alpha-androstane-3,17-dione [endoplasmic reticulum] + H2O [endoplasmic reticulum] + NAD+ [endoplasmic reticulum]
   Genes: HSD3B1

60. (No1)
   16alpha-hydroxydehydroepiandrosterone [endoplasmic reticulum] + H+ [endoplasmic reticulum] + NADPH [endoplasmic reticulum] + 5.6805e-08 prot_P14060 [extracellular] -> 5alpha-androstane-3,17-dione [endoplasmic reticulum] + H2O [endoplasmic reticulum] + NADP+ [endoplasmic reticulum]
   Genes: HSD3B1

61. (No1)
   17alpha-hydroxypregnenolone [cytosol] + NAD+ [cytosol] + 0.0023148 prot_P14060 [extracellular] -> 17alpha-hydroxyprogesterone [cytosol] + H+ [cytosol] + NADH [cytosol]
   Genes: HSD3B1

62. (No1)
   5-alpha-dihydrotestosterone [endoplasmic reticulum] + UDP-glucuronate [endoplasmic reticulum] + 1.9399e-07 prot_Q9BY64 [extracellular] -> 5alpha-dihydrotestosterone-glucuronide [endoplasmic reticulum] + UDP [endoplasmic reticulum]
   Genes: UGT2B28

Genes: STARD7, STARD8, STARD13, STARD4, STARD5, STARD10, ACAA1, EHHADH, HSD17B4, HSD17B10, HADHA, HADH, STS, COQ6, CYP4V2, CYP21A2, HSD3B1, SRD5A3, SRD5A1, AKR1C3, CYP11A1, CYP1B1, CYP2U1, CYP2S1, HSD17B8, UGT2B28, HSD17B7, HSD17B12, HSD17B11